One subsystem of output_orthofinder_from_ec042 (PaulineGHG/aucomana), a genome-scale metabolic model of an organism or community that the file does not name: 9 reactions and 11 genes.

- NADP+ + L-aspartate 4-semialdehyde + phosphate <=> L-aspartyl-4-phosphate + NADPH + H+ in the cytosol. aspartate-semialdehyde dehydrogenase, encoded by EcHS_A3633.
- L-aspartate + ATP => L-aspartyl-4-phosphate + ADP in the cytosol. bifunctional aspartokinase/homoserine dehydrogenase II], encoded by (EcHS_A4174) or (EcHS_A4263) or (EcHS_A0003).
- pyruvate + L-aspartate 4-semialdehyde => (2S,4S)-4-hydroxy-2,3,4,5-tetrahydrodipicolinate + H2O + H+ in the cytosol. dihydrodipicolinate synthase, encoded by EcHS_A2610.
- (2S,4S)-4-hydroxy-2,3,4,5-tetrahydrodipicolinate + NAD(P)H + H+ => (S)-2,3,4,5-tetrahydrodipicolinate + NAD(P)+ + H2O in the cytosol. dihydrodipicolinate reductase, encoded by EcHS_A0033.
- H2O + succinyl-CoA + (S)-2,3,4,5-tetrahydrodipicolinate => N-succinyl-2-amino-6-ketopimelate + CoA in the cytosol. 2,3,4,5-tetrahydropyridine-2-carboxylate N-succinyltransferase, encoded by EcHS_A0168.
- L-glutamate + N-succinyl-2-amino-6-ketopimelate => 2-oxoglutarate + N-succinyl-L,L-2,6-diaminopimelate in the cytosol. acetylornithine/succinyldiaminopimelate aminotransferase, encoded by EcHS_A3556.
- H2O + N-succinyl-L,L-2,6-diaminopimelate => L,L-diaminopimelate + succinate in the cytosol. succinyl-diaminopimelate desuccinylase, encoded by EcHS_A2602.
- L,L-diaminopimelate <=> meso-diaminopimelate in the cytosol. diaminopimelate epimerase, encoded by EcHS_A4034.
- meso-diaminopimelate + H+ => L-lysine + CO2 in the cytosol. diaminopimelate decarboxylase, encoded by EcHS_A2985.

Subsystem: L-lysine biosynthesis I